AGORA2 Staphylococcus aureus M1036: Purine synthesis
Organism: Staphylococcus aureus M1036
11 reactions and 12 genes.

1. adenylsuccinate lyase (ADSL1r), EC 4.3.2.2
   N6-(1,2-Dicarboxyethyl)-AMP <=> AMP + Fumarate  (cytosol)
   Genes: U59_RS11985
   Rhea 16856; KEGG R01083; MetaNetX MNXR95493

2. adenylosuccinate lyase (ADSL2r), EC 4.3.2.2
   (S)-2-[5-Amino-1-(5-phospho-D-ribosyl)imidazole-4-carboxamido]succinate <=> 5-Amino-1-(5-Phospho-D-ribosyl)imidazole-4-carboxamide + Fumarate  (cytosol)
   Genes: U59_RS11985
   MetaNetX MNXR95494

3. Phosphoribosylaminoimidazolecarboxamide Formyltransferase (AICART), EC 2.1.2.3
   10-Formyltetrahydrofolate + 5-Amino-1-(5-Phospho-D-ribosyl)imidazole-4-carboxamide <=> 5-Formamido-1-(5-phospho-D-ribosyl)imidazole-4-carboxamide + 5,6,7,8-Tetrahydrofolate  (cytosol)
   Genes: 1158711.3.562_12.peg
   Rhea 22195; KEGG R04560; MetaNetX MNXR95639

4. IMP Cyclohydrolase (IMPC), EC 2.1.2.3, 3.5.4.10
   Water + IMP <=> 5-Formamido-1-(5-phospho-D-ribosyl)imidazole-4-carboxamide  (cytosol)
   Genes: 1158711.3.562_12.peg
   Rhea 18448; KEGG R01127; MetaNetX MNXR100783

5. Glutamine Phosphoribosyldiphosphate Amidotransferase (GLUPRT), EC 2.4.2.14
   L-glutamine + Water + 5-Phospho-alpha-D-ribose 1-diphosphate => L-glutamate + Diphosphate + 5-Phospho-beta-D-ribosylamine  (cytosol)
   Genes: 1158711.3.559.peg
   Rhea 14908; KEGG R01072; MetaNetX MNXR100287

6. phosphoribosylglycinamide synthetase (PRAGS), EC 6.3.4.13
   ATP + Glycine + 5-Phospho-beta-D-ribosylamine => ADP + N1-(5-Phospho-D-ribosyl)glycinamide + proton + hydrogenphosphate  (cytosol)
   Genes: 1158711.3.563.peg
   MetaNetX MNXR69784

7. phosphoribosylglycinamide formyltransferase, irreversible (GARFTi), EC 2.1.2.2
   10-Formyltetrahydrofolate + N1-(5-Phospho-D-ribosyl)glycinamide => N2-Formyl-N1-(5-phospho-D-ribosyl)glycinamide + proton + 5,6,7,8-Tetrahydrofolate  (cytosol)
   Genes: 1158711.3.561_3.peg
   MetaNetX MNXR2551

8. Phosphoribosylformylglycinamidine Synthase (PRFGS), EC 6.3.5.3
   ATP + N2-Formyl-N1-(5-phospho-D-ribosyl)glycinamide + L-glutamine + Water => ADP + 2-(Formamido)-N1-(5-phospho-D-ribosyl)acetamidine + L-glutamate + proton + hydrogenphosphate  (cytosol)
   Genes: 1158711.3.556_7.peg or 1158711.3.557_6.peg or 1158711.3.558_5.peg
   MetaNetX MNXR103165

9. phosphoribosylaminoimidazole synthase (PRAIS), EC 6.3.3.1
   ATP + 2-(Formamido)-N1-(5-phospho-D-ribosyl)acetamidine => ADP + 5-amino-1-(5-phospho-D-ribosyl)imidazole + 2 proton + hydrogenphosphate  (cytosol)
   Genes: 1158711.3.560_8.peg
   MetaNetX MNXR103157

10. Phosphoribosylaminoimidazole carboxylase (AIRC4), EC 4.1.1.21
   5-amino-1-(5-phospho-D-ribosyl)imidazole + ATP + Bicarbonate => 5-amino-1-(5-phospho-D-ribosyl)imidazole-4-carboxylate + ADP + proton + hydrogenphosphate  (cytosol)
   Genes: 1158711.3.553_22.peg or 1158711.3.554_15.peg
   MetaNetX MNXR79878

11. phosphoribosylaminoimidazolesuccinocarboxamide synthase (PRASCSi), EC 6.3.2.6
   5-amino-1-(5-phospho-D-ribosyl)imidazole-4-carboxylate + L-aspartate + ATP => (S)-2-[5-Amino-1-(5-phospho-D-ribosyl)imidazole-4-carboxamido]succinate + ADP + proton + hydrogenphosphate  (cytosol)
   Genes: 1158711.3.555_10.peg
   MetaNetX MNXR103158